Lahtvee2016 - Automatically generated model for S. cerevisiae - temp33_2 (BioModels MODEL1511100023): Phospholipid Biosynthesis
Organism: Saccharomyces cerevisiae
4 reactions.

1. inositol-1,4,5-triphosphate 6-kinase, nucleus
   ATP + 1D-myo-inositol 1,4,5-trisphosphate <=> ADP + 1D-myo-inositol 1,4,5,6-tetrakisphosphate  (cytosol)

2. inositol-1,4,5,6- tetrakisphosphate 3-kinase, nucleus
   ATP + 1D-myo-inositol 1,4,5,6-tetrakisphosphate <=> ADP + 1D-myo-inositol 1,3,4,5,6-pentakisphosphate  (cytosol)

3. inositol-1,3,4,5-triphosphate 6-kinase, nucleus
   ATP + 1D-myo-inositol 1,3,4,5-tetrakisphosphate <=> ADP + 1D-myo-inositol 1,3,4,5,6-pentakisphosphate  (cytosol)

4. inositol-1,4,5-trisphosphate 3-kinase, nucleus
   ATP + 1D-myo-inositol 1,4,5-trisphosphate <=> ADP + 1D-myo-inositol 1,3,4,5-tetrakisphosphate  (cytosol)